Pathway: Nicotinate and nicotinamide metabolism - Calothrix sp. NIES-3974
KEGG pathway cals00760
Organism: Calothrix sp. NIES-3974 (Prokaryotes > Bacteria > Cyanobacteriota > Calothrix)
The steps and any description are KEGG's general ones. This genome's genes are matched to them by orthology.
Class: Metabolism > Metabolism of cofactors and vitamins

## NAD biosynthesis, aspartate => quinolinate => NAD (module M00115, complete in this genome)
1) L-Aspartate => Iminoaspartate. L-Aspartate + Oxygen <=> Iminoaspartate + Hydrogen peroxide (R00481, EC 1.4.3.16). Catalysed by L-aspartate oxidase: NIES3974_01140.
2) Iminoaspartate => Quinolinate. Quinolinate + 2 H2O + Orthophosphate <=> Iminoaspartate + Glycerone phosphate (R04292, EC 2.5.1.72). Catalysed by quinolinate synthase: NIES3974_25840.
3) Quinolinate => Nicotinate D-ribonucleotide. Nicotinate D-ribonucleotide + Diphosphate + CO2 <=> Quinolinate + 5-Phospho-alpha-D-ribose 1-diphosphate (R03348, EC 2.4.2.19). Catalysed by nicotinate-nucleotide pyrophosphorylase (carboxylating): NIES3974_18250.
4) Nicotinate D-ribonucleotide <=> Deamino-NAD+. ATP + Nicotinate D-ribonucleotide <=> Diphosphate + Deamino-NAD+ (R03005, EC 2.7.7.18). Catalysed by nicotinate-nucleotide adenylyltransferase: nadD (NIES3974_20990).
5) Deamino-NAD+ => NAD+. ATP + Deamino-NAD+ + L-Glutamine + H2O <=> AMP + Diphosphate + NAD+ + L-Glutamate (R00257, EC 6.3.5.1). Catalysed by NAD+ synthase (glutamine-hydrolysing): NIES3974_20970.

## Further reactions
Succinate semialdehyde => Succinate. Succinate semialdehyde + NAD+ + H2O <=> Succinate + NADH + H+ (R00713, EC 1.2.1.16). Catalysed by succinate-semialdehyde dehydrogenase / glutarate-semialdehyde dehydrogenase: NIES3974_20270.
Succinate semialdehyde => Succinate. Succinate semialdehyde + NADP+ + H2O <=> Succinate + NADPH + H+ (R00714, EC 1.2.1.16, 1.2.1.79). Catalysed by succinate-semialdehyde dehydrogenase / glutarate-semialdehyde dehydrogenase: NIES3974_20270.
Nicotinate D-ribonucleotide <=> Nicotinate. Nicotinate D-ribonucleotide + Diphosphate + ADP + Orthophosphate <=> Nicotinate + 5-Phospho-alpha-D-ribose 1-diphosphate + ATP + H2O + H+ (R01724, EC 6.3.4.21). Catalysed by nicotinate phosphoribosyltransferase: NIES3974_21000.
Nicotinate D-ribonucleotide => Nicotinate D-ribonucleoside. Nicotinate D-ribonucleotide + H2O <=> Nicotinate D-ribonucleoside + Orthophosphate (R03346, EC 3.1.3.5). Catalysed by 5'/3'-nucleotidase: NIES3974_29540, NIES3974_43980; 5'-nucleotidase / UDP-sugar diphosphatase: NIES3974_23410.
Nicotinamide D-ribonucleotide <=> NAD+. ATP + Nicotinamide D-ribonucleotide <=> Diphosphate + NAD+ (R00137, EC 2.7.7.18). Catalysed by nicotinate-nucleotide adenylyltransferase: nadD.
NAD+ => NADP+. ATP + NAD+ <=> ADP + NADP+ (R00104, EC 2.7.1.23). Catalysed by NAD+ kinase: NIES3974_15440, NIES3974_17600.
NAD+ <=> NADP+. NADPH + NAD+ + H+ <=> NADP+ + NADH + H+ (R13176, EC 7.1.1.1). Catalysed by proton-translocating NAD(P)+ transhydrogenase subunit alpha: NIES3974_36970, NIES3974_36980; proton-translocating NAD(P)+ transhydrogenase subunit beta: NIES3974_36950.
Nicotinamide D-ribonucleotide => Nicotinamide-beta-riboside. Nicotinamide D-ribonucleotide + H2O <=> Nicotinamide-beta-riboside + Orthophosphate (R02323, EC 3.1.3.5). Catalysed by 5'/3'-nucleotidase: NIES3974_29540, NIES3974_43980; 5'-nucleotidase / UDP-sugar diphosphatase: NIES3974_23410.

## Modules complete in this genome
NAD biosynthesis, aspartate => quinolinate => NAD (M00115)
